methylphosphonate degradation I in Antarctobacter heliothermus
Subsystem of Antarctobacter_heliothermus (AuReMe/HoloInteract), a genome-scale metabolic model of Antarctobacter heliothermus. It holds 4 reactions and 22 genes.
The model file names no subsystems; reactions are grouped by the subsystem or pathway that their identifiers have in BiGG, VMH, KEGG or MetaCyc, so a group may be only a fragment of its pathway.

1. ATP:methylphosphonate 5-triphosphoribosyltransferase
   methylphosphonate + ATP -> α-D-ribose-1-methylphosphonate-5-triphosphate + adenine  (cytosol)
   Genes: (BSI__Pflu_U_BE1__k141_45073_3) or (BSI__Pflu_U_BE1__k141_98545_6) or (BSI__Pflu_U_BE1__k141_164704_10) or (BSI__Pflu_U_BE1__k141_98545_7) or (BSI__Pflu_U_BE1__k141_164704_4) or (BSI__Pflu_U_BE1__k141_45073_7) or (BSI__Pflu_U_BE1__k141_45073_4) or (BSI__Pflu_U_BE1__k141_164704_5) or (BSI__Pflu_U_BE1__k141_98545_3) or (BSI__Pflu_U_BE1__k141_164704_3) or (BSI__Pflu_U_BE1__k141_45073_2)

2. RXN0-6733
   α-D-ribose-1-methylphosphonate-5-triphosphate + H2O -> α-D-ribose-1-methylphosphonate 5-phosphate + diphosphate + H+  (cytosol)
   Genes: (BSI__Pflu_U_BE1__k141_137483_2) or (BSI__Pflu_U_BE1__k141_98545_2) or (BSI__Pflu_U_BE1__k141_169814_5) or (BSI__Pflu_U_BE1__k141_164704_1) or (BSI__Pflu_U_BE1__k141_164704_13) or (BSI__Pflu_U_BE1__k141_152137_15) or (BSI__Pflu_U_BE1__k141_27251_10)

3. RXN0-6734
   S-adenosyl-L-methionine + α-D-ribose-1-methylphosphonate 5-phosphate + a reduced two electron carrier -> 5-phospho-α-D-ribose 1,2-cyclic phosphate + methane + 5'-deoxyadenosine + L-methionine + H+ + an oxidized electron carrier  (cytosol)
   Genes: (BSI__Pflu_U_BE1__k141_98545_5) or (BSI__Pflu_U_BE1__k141_45073_5) or (BSI__Pflu_U_BE1__k141_164704_7)

4. phosphoribosyl 1,2-cyclic phosphodiesterase
   5-phospho-α-D-ribose 1,2-cyclic phosphate + H2O -> H+ + α-D-ribose 1,5-bisphosphate  (cytosol)
   Genes: BSI__Pflu_U_BE1__k141_128489_3